Organism: Rattus norvegicus
Category: Metabolic

Summary:
A triglyceride (TG, triacylglycerol, TAG, or triacylglyceride) is an ester derived from glycerol and three fatty acids. Triglycerides are the main constituents of body fat in humans and other animals, as well as vegetable fat. They are also present in the blood to enable the bidirectional transference of adipose fat and blood glucose from the liver, and are a major component of human skin oils (Wikipedia). De novo biosynthesis of triglycerides is also known as the phosphatidic acid pathway, and it is mainly associated with the liver and adipose tissue. All membrane-localized enzymes are coloured dark green in the image. First, dihydroxyacetone phosphate (or glycerone phosphate) from glycolysis is used by the cytosolic enzyme glycerol-3-phosphate dehydrogenase [NAD(+)] to synthesize sn-glycerol 3-phosphate. Second, the mitochondrial outer membrane enzyme glycerol-3-phosphate acyltransferase esterifies an acyl-group to the sn-1 position of sn-glycerol 3-phosphate to form 1-acyl-sn-glycerol 3-phosphate (lysophosphatidic acid or LPA). The next three steps are localized to the endoplasmic reticulum membrane. The enzyme 1-acyl-sn-glycerol-3-phosphate acyltransferase converts LPA into phosphatidic acid (1,2-diacyl-sn-glycerol 3-phosphate) by esterifying an acyl-group to the sn-2 position of the glycerol backbone. Next, magnesium-dependent phosphatidate phosphatase catalyzes the conversion of phosphatidic acid into diacylglycerol. Last, the enzyme diacylglycerol O-acyltransferase synthesizes triacylglycerol from diacylglycerol and a fatty acyl-CoA.

Steps:
1. NADH + Dihydroxyacetone phosphate + Hydrogen Ion => NAD + Glycerol 3-phosphate; catalysed by Glycerol-3-phosphate dehydrogenase [NAD(+)], cytoplasmic (Gpd1l)
2. Docosanoyl-CoA + Glycerol 3-phosphate => Coenzyme A + LPA(22:0/0:0); catalysed by Glycerol-3-phosphate acyltransferase 2, mitochondrial (Gpat2)
3. Transport: LPA(22:0/0:0) [Mitochondrial Outer Membrane] => LPA(22:0/0:0) [Endoplasmic Reticulum Membrane]
4. Osbondoyl-CoA + LPA(22:0/0:0) => Coenzyme A + PA(22:0/22:5(4Z,7Z,10Z,13Z,16Z)); catalysed by 1-acylglycerol-3-phosphate O-acyltransferase 1
5. Water + PA(22:0/22:5(4Z,7Z,10Z,13Z,16Z)) => DG(22:0/22:5(4Z,7Z,10Z,13Z,16Z)/0:0) + Phosphate; catalysed by Lipin 2
6. DG(22:0/22:5(4Z,7Z,10Z,13Z,16Z)/0:0) + Osbondoyl-CoA => Coenzyme A + TG(22:0/22:5(4Z,7Z,10Z,13Z,16Z)/22:5(4Z,7Z,10Z,13Z,16Z)); catalysed by Diacylglycerol O-acyltransferase (Dgat1)

Linked pathways:
Glycolysis via Dihydroxyacetone phosphate

Proteins:
Glycerol-3-phosphate dehydrogenase [NAD(+)] (Gpd1l, D3ZAP9); Glycerol-3-phosphate acyltransferase 2, mitochondrial (Gpat2, D3ZI76); 1-acylglycerol-3-phosphate O-acyltransferase 1; Lipin 2; Diacylglycerol O-acyltransferase 1 (Dgat1, Q9ERM3)

Metabolites:
Coenzyme A; DG(22:0/22:5(4Z,7Z,10Z,13Z,16Z)/0:0); Dihydroxyacetone phosphate; Docosanoyl-CoA; Glycerol 3-phosphate; Hydrogen Ion; LPA(22:0/0:0); NAD; NADH; Osbondoyl-CoA; PA(22:0/22:5(4Z,7Z,10Z,13Z,16Z)); Phosphate; TG(22:0/22:5(4Z,7Z,10Z,13Z,16Z)/22:5(4Z,7Z,10Z,13Z,16Z)); Water

Pathway: De Novo Triacylglycerol Biosynthesis TG(22:0/22:5(4Z,7Z,10Z,13Z,16Z)/22:5(4Z,7Z,10Z,13Z,16Z)) (SMP0092290, PW093311)